Path2Models BMID000000140599: Propanoate metabolism
Organism: Deinococcus geothermalis (strain DSM 11300)
15 reactions and 26 genes.
The model assigns no subsystems; reactions are grouped by the KEGG pathway of their KEGG reaction, so a group may be only a fragment of its pathway. Arrows are two-way because the pipeline did not curate directions.

reaction | equation | compartment | EC | gene rule | PMID
Acetyl-CoA:acetyl-CoA C-acetyltransferase | CoA + acetoacetyl-CoA(4-) <=> 2 acetyl-CoA(4-) | intracellular | 2.3.1.16, 2.3.1.9 | Dgeo_0755 or Dgeo_1305 or Dgeo_1441 or Dgeo_1883 | -
Acetyl-CoA:carbon-dioxide ligase (ADP-forming) | H(+) + malonyl-CoA(5-) + ADP + phosphate <=> acetyl-CoA(4-) + ATP + bicarbonate | intracellular | 6.4.1.2 | Dgeo_0466 or Dgeo_0467 or Dgeo_2176 or Dgeo_2177 | -
beta-alanine:2-oxoglutarate aminotransferase | 3-oxopropanoate + L-glutamate <=> beta-alanine zwitterion + 2-oxoglutarate | intracellular | 2.6.1.19, 2.6.1.55 | Dgeo_0989 or MetaCyc_GHMU_1011_MONOMER | -
L-Alanine:3-oxopropanoate aminotransferase | 3-oxopropanoate + L-alanine zwitterion <=> beta-alanine zwitterion + pyruvate | intracellular | 2.6.1.18 | Dgeo_0989 | -
glycerone-phosphate phosphate-lyase (methylglyoxal-forming) | methylglyoxal + phosphate <=> glycerone phosphate | intracellular | 4.2.3.3 | Dgeo_0241 or MetaCyc_GHMU_244_MONOMER | -
ATP:propanoate adenylyltransferase | H(+) + ATP + propionate <=> diphosphate(3-) + propanoyl-AMP(1-) | intracellular | 2.8.3.1, 6.2.1.1, 6.2.1.17 | Dgeo_1750 or Dgeo_1759 or Dgeo_2396 | -
Propionyladenylate:CoA propionyltransferase | H(+) + AMP + propionyl-CoA(4-) <=> CoA + propanoyl-AMP(1-) | intracellular | 6.2.1.1, 6.2.1.17 | Dgeo_1750 or Dgeo_1759 or Dgeo_2396 | -
ATP:propanoate phosphotransferase | ATP + propionate <=> propanoyl phosphate + ADP | intracellular | 2.7.2.1, 2.7.2.15 | Dgeo_0052 | -
propanoyl-CoA:phosphate propanoyltransferase | CoA + propanoyl phosphate <=> propionyl-CoA(4-) + phosphate | intracellular | 2.3.1.8, 2.3.1.n10 | Dgeo_0051 | -
Propanoyl-CoA:(acceptor) 2,3-oxidoreductase | Electron-transferring flavoprotein + propionyl-CoA(4-) <=> a reduced electron-transfer flavoprotein + acryloyl-CoA(4-) | intracellular | 1.3.8.7, 1.3.99.3 | Dgeo_0736 or Dgeo_2399 | -
3-Hydroxypropionyl-CoA hydro-lyase | H2O + acryloyl-CoA(4-) <=> 3-hydroxypropanoyl-CoA(4-) | intracellular | 4.2.1.116, 4.2.1.17 | Dgeo_2162 | -
Propane-1,3-diol:NAD+ 1-oxidoreductase | H(+) + NADH(2-) + propanal <=> propan-1-ol + NAD(+) | intracellular | 1.1.1.1, 1.1.1.202 | MetaCyc_GHMU_1699_MONOMER | -
Succinate:CoA ligase (ADP-forming) | ADP + phosphate + succinyl-CoA(5-) <=> CoA + succinate(2-) + ATP | intracellular | 6.2.1.4, 6.2.1.5 | Dgeo_1088 or Dgeo_1089 | -
Succinate:CoA ligase (GDP-forming) | H(+) + CoA + succinate(2-) + GTP <=> GDP(2-) + phosphate + succinyl-CoA(5-) | intracellular | 6.2.1.4 | Dgeo_1088 or Dgeo_1089 | -
(R)-Methylmalonyl-CoA CoA-carbonylmutase | succinyl-CoA(5-) <=> (R)-methylmalonyl-CoA(5-) | intracellular | 5.4.99.2 | Dgeo_0862 or Dgeo_1320 or Dgeo_1541 | -